Fatty acid biosynthesis in Haloterrigena turkmenica (strain ATCC 51198 / DSM 5511 / NCIMB 13204 / VKM B-1734)
Subsystem of Path2Models BMID000000140444, a genome-scale metabolic model of Haloterrigena turkmenica (strain ATCC 51198 / DSM 5511 / NCIMB 13204 / VKM B-1734). It holds 19 reactions and 10 genes.
The model assigns no subsystems; reactions are grouped by the KEGG pathway of their KEGG reaction, so a group may be only a fragment of its pathway. Arrows are two-way because the pipeline did not curate directions.

- H(+) + 3-Oxostearoyl-[acp] + NADPH ⇌ 3-Hydroxyoctadecanoyl-[acp] + NADP(+) in the intracellular. R07763 (EC 1.1.1.100), encoded by HTUR_RS04935 [Htur_0997] or HTUR_RS07465 [Htur_1522] or HTUR_RS12110 [Htur_2454] or HTUR_RS16065 [Htur_3260] or HTUR_RS20245 [Htur_4127].
- H(+) + 3-oxopalmitoyl-[acyl-carrier protein] + NADPH ⇌ (3R)-3-Hydroxypalmitoyl-[acyl-carrier protein] + NADP(+) in the intracellular. (3R)-3-Hydroxypalmitoyl-[acyl-carrier-protein]:NADP+ oxidoreductase (EC 1.1.1.100, 2.3.1.85, 2.3.1.86), encoded by HTUR_RS04935 [Htur_0997] or HTUR_RS07465 [Htur_1522] or HTUR_RS12110 [Htur_2454] or HTUR_RS16065 [Htur_3260] or HTUR_RS20245 [Htur_4127].
- H(+) + 3-Oxotetradecanoyl-[acp] + NADPH ⇌ (3R)-3-Hydroxytetradecanoyl-[acyl-carrier protein] + NADP(+) in the intracellular. (3R)-3-Hydroxytetradecanoyl-[acyl-carrier-protein]:NADP+ oxidoreductase (EC 1.1.1.100, 2.3.1.85, 2.3.1.86), encoded by HTUR_RS04935 [Htur_0997] or HTUR_RS07465 [Htur_1522] or HTUR_RS12110 [Htur_2454] or HTUR_RS16065 [Htur_3260] or HTUR_RS20245 [Htur_4127].
- H(+) + 3-Oxododecanoyl-[acp] + NADPH ⇌ (R)-3-Hydroxydodecanoyl-[acp] + NADP(+) in the intracellular. (3R)-3-Hydroxydodecanoyl-[acyl-carrier-protein]:NADP+ oxidoreductase (EC 1.1.1.100, 2.3.1.85, 2.3.1.86), encoded by HTUR_RS04935 [Htur_0997] or HTUR_RS07465 [Htur_1522] or HTUR_RS12110 [Htur_2454] or HTUR_RS16065 [Htur_3260] or HTUR_RS20245 [Htur_4127].
- H(+) + 3-Oxodecanoyl-[acp] + NADPH ⇌ (3R)-3-Hydroxydecanoyl-[acyl-carrier protein] + NADP(+) in the intracellular. (3R)-3-Hydroxydecanoyl-[acyl-carrier-protein]:NADP+ oxidoreductase (EC 1.1.1.100, 2.3.1.85, 2.3.1.86), encoded by HTUR_RS04935 [Htur_0997] or HTUR_RS07465 [Htur_1522] or HTUR_RS12110 [Htur_2454] or HTUR_RS16065 [Htur_3260] or HTUR_RS20245 [Htur_4127].
- H(+) + 3-Oxooctanoyl-[acp] + NADPH ⇌ (3R)-3-Hydroxyoctanoyl-[acyl-carrier protein] + NADP(+) in the intracellular. (3R)-3-Hydroxyoctanoyl-[acyl-carrier-protein]:NADP+ oxidoreductase (EC 1.1.1.100, 2.3.1.85, 2.3.1.86), encoded by HTUR_RS04935 [Htur_0997] or HTUR_RS07465 [Htur_1522] or HTUR_RS12110 [Htur_2454] or HTUR_RS16065 [Htur_3260] or HTUR_RS20245 [Htur_4127].
- H(+) + 3-Oxohexanoyl-[acp] + NADPH ⇌ (R)-3-Hydroxyhexanoyl-[acp] + NADP(+) in the intracellular. (3R)-3-Hydroxyhexanoyl-[acyl-carrier-protein]:NADP+ oxidoreductase (EC 1.1.1.100, 2.3.1.85, 2.3.1.86), encoded by HTUR_RS04935 [Htur_0997] or HTUR_RS07465 [Htur_1522] or HTUR_RS12110 [Htur_2454] or HTUR_RS16065 [Htur_3260] or HTUR_RS20245 [Htur_4127].
- H(+) + acetoacetyl-[acyl-carrier protein] + NADPH ⇌ NADP(+) + (3R)-3-Hydroxybutanoyl-[acyl-carrier protein] in the intracellular. (3R)-3-Hydroxybutanoyl-[acyl-carrier protein]:NADP+ oxidoreductase (EC 1.1.1.100, 2.3.1.85, 2.3.1.86), encoded by HTUR_RS04935 [Htur_0997] or HTUR_RS07465 [Htur_1522] or HTUR_RS12110 [Htur_2454] or HTUR_RS16065 [Htur_3260] or HTUR_RS20245 [Htur_4127].
- diphosphate(3-) + AMP + palmitoyl-CoA ⇌ palmitate + CoA + ATP in the intracellular. Palmitate:CoA ligase (AMP-forming) (EC 6.2.1.12, 6.2.1.3), encoded by HTUR_RS01850 [Htur_0377] or HTUR_RS07895 [Htur_1609].
- CO(2) + 3-Oxostearoyl-[acp] + holo-[acyl-carrier protein] ⇌ carboxyacetyl-[acyl-carrier protein] + palmitoyl-[acyl-carrier protein] in the intracellular. R07762 (EC 2.3.1.179, 2.3.1.199, 2.3.1.41), encoded by HTUR_RS20275 [Htur_4136].
- CO(2) + 3-oxopalmitoyl-[acyl-carrier protein] + holo-[acyl-carrier protein] ⇌ carboxyacetyl-[acyl-carrier protein] + myristoyl-[acyl-carrier protein] in the intracellular. Tetradecanoyl-[acyl-carrier protein]:malonyl-[acyl-carrier-protein] C-acyltransferase (decarboxylating) (EC 2.3.1.179, 2.3.1.180, 2.3.1.41, 2.3.1.85, 2.3.1.86), encoded by HTUR_RS20275 [Htur_4136].
- CO(2) + 3-Oxotetradecanoyl-[acp] + holo-[acyl-carrier protein] ⇌ carboxyacetyl-[acyl-carrier protein] + a dodecanoyl-[acp] in the intracellular. dodecanoyl-[acyl-carrier-protein]:malonyl-[acyl-carrier-protein] C-acyltransferase (decarboxylating) (EC 2.3.1.179, 2.3.1.180, 2.3.1.41, 2.3.1.85, 2.3.1.86), encoded by HTUR_RS20275 [Htur_4136].
- CO(2) + 3-Oxododecanoyl-[acp] + holo-[acyl-carrier protein] ⇌ decanoyl-[acyl-carrier protein] + carboxyacetyl-[acyl-carrier protein] in the intracellular. Decanoyl-[acyl-carrier protein]:malonyl-[acyl-carrier-protein] C-acyltransferase (decarboxylating) (EC 2.3.1.179, 2.3.1.180, 2.3.1.41, 2.3.1.85, 2.3.1.86), encoded by HTUR_RS20275 [Htur_4136].
- CO(2) + 3-Oxodecanoyl-[acp] + holo-[acyl-carrier protein] ⇌ carboxyacetyl-[acyl-carrier protein] + octanoyl-[acyl-carrier protein] in the intracellular. Octanoyl-[acyl-carrier protein]:malonyl-[acyl-carrier-protein] C-acyltransferase (decarboxylating) (EC 2.3.1.179, 2.3.1.180, 2.3.1.41, 2.3.1.85, 2.3.1.86), encoded by HTUR_RS20275 [Htur_4136].
- CO(2) + 3-Oxooctanoyl-[acp] + holo-[acyl-carrier protein] ⇌ carboxyacetyl-[acyl-carrier protein] + Hexanoyl-[acp] in the intracellular. hexanoyl-[acyl-carrier protein]:malonyl-[acyl-carrier-protein] C-acyltransferase (decarboxylating) (EC 2.3.1.179, 2.3.1.180, 2.3.1.41, 2.3.1.85, 2.3.1.86), encoded by HTUR_RS20275 [Htur_4136].
- CO(2) + 3-Oxohexanoyl-[acp] + holo-[acyl-carrier protein] ⇌ carboxyacetyl-[acyl-carrier protein] + Butyryl-[acp] in the intracellular. butyryl-[acyl-carrier protein]:malonyl-[acyl-carrier-protein] C-acyltransferase (decarboxylating) (EC 2.3.1.179, 2.3.1.180, 2.3.1.41, 2.3.1.85, 2.3.1.86), encoded by HTUR_RS20275 [Htur_4136].
- CoA + carboxyacetyl-[acyl-carrier protein] ⇌ malonyl-CoA(5-) + holo-[acyl-carrier protein] in the intracellular. Malonyl-CoA:[acyl-carrier-protein] S-malonyltransferase (EC 2.3.1.0, 2.3.1.39, 2.3.1.85, 2.3.1.86), encoded by HTUR_RS20285 [Htur_4138].
- acetyl-[acyl-carrier protein] + carboxyacetyl-[acyl-carrier protein] ⇌ acetoacetyl-[acyl-carrier protein] + CO(2) + holo-[acyl-carrier protein] in the intracellular. Acyl-[acyl-carrier-protein]:malonyl-[acyl-carrier-protein] C-acyltransferase (decarboxylating) (EC 2.3.1.179, 2.3.1.180, 2.3.1.41, 2.3.1.85, 2.3.1.86), encoded by HTUR_RS20275 [Htur_4136].
- H(+) + malonyl-CoA(5-) + ADP + phosphate ⇌ acetyl-CoA(4-) + ATP + bicarbonate in the intracellular. Acetyl-CoA:carbon-dioxide ligase (ADP-forming) (EC 6.4.1.2), encoded by HTUR_RS08485 [Htur_1729].